Phenylpropanoid biosynthesis in Salmonella enterica subsp enterica serovar Enteritidis str 648905 5 18
Subsystem of AGORA2 Salmonella enterica subsp enterica serovar Enteritidis str 648905 5 18, a genome-scale metabolic model of Salmonella enterica subsp enterica serovar Enteritidis str 648905 5 18, version 2.01. It holds 4 reactions and 2 genes.

- Coniferaldehyde + H2O + NADP+ <=> Ferulate + 2 H+ + NADPH in the cytosol. Coniferyl aldehyde:NADP oxidoreductase, encoded by WP_000173208.1 or SEEE5518_RS24860.
- Coniferaldehyde + H2O + NAD+ <=> Ferulate + 2 H+ + NADH in the cytosol. Coniferyl aldehyde:NAD oxidoreductase, encoded by WP_000173208.1 or SEEE5518_RS24860.
- H2O + NADP+ + Sinapaldehyde <=> 2 H+ + NADPH + Sinapate in the cytosol. sinapoyl aldehyde:NADP oxidoreductase, encoded by SEEE5518_RS24860 or WP_000173208.1.
- H2O + NAD+ + Sinapaldehyde <=> 2 H+ + NADH + Sinapate in the cytosol. sinapoyl aldehyde:NAD oxidoreductase, encoded by SEEE5518_RS24860 or WP_000173208.1.